Model Exported from COBRA Toolbox (emilpaulitz/PCM): MetaCyc:L-citrulline degradation
Organism: an organism or community that the file does not name
6 reactions and 3 genes.

reaction | equation | compartment | EC | gene rule | PMID
ATP:carbamate phosphotransferase | Adenosine 5-triphosphate + Carbamate + 3.20553 prot_G00402 -> Adenosine 5-diphosphate + H+, proton + Carbamoyl phosphate | chloroplast | 6.3.5.5 | ATShahdara_1G36660 | -
ATP:carbamate phosphotransferase (reversible) | Adenosine 5-diphosphate + H+, proton + Carbamoyl phosphate + 3.20553 prot_G00402 -> Adenosine 5-triphosphate + Carbamate | chloroplast | 6.3.5.5 | ATShahdara_1G36660 | -
ATP:carbamate phosphotransferase | Adenosine 5-triphosphate + Carbamate + 1.25706 prot_G00697 -> Adenosine 5-diphosphate + H+, proton + Carbamoyl phosphate | chloroplast | 6.3.5.5 | ATShahdara_3G36900 | -
ATP:carbamate phosphotransferase (reversible) | Adenosine 5-diphosphate + H+, proton + Carbamoyl phosphate + 1.25706 prot_G00697 -> Adenosine 5-triphosphate + Carbamate | chloroplast | 6.3.5.5 | ATShahdara_3G36900 | -
Carbamoyl-phosphate:L-ornithine carbamoyltransferase | L-Ornithine + Carbamoyl phosphate + 0.0126741 prot_G00322 -> Orthophosphate + L-Citrulline | chloroplast | 2.1.3.3 | ATShahdara_1G67520 | -
Carbamoyl-phosphate:L-ornithine carbamoyltransferase (reversible) | Orthophosphate + L-Citrulline + 0.105617 prot_G00322 -> L-Ornithine + Carbamoyl phosphate | chloroplast | 2.1.3.3 | ATShahdara_1G67520 | -